Glyoxylate and dicarboxylate metabolism in an organism or community that the file does not name
Subsystem of SRR9206304.asm1 (Gibbons-Lab/2021_microbiome_course_data), a genome-scale metabolic model of an organism or community that the file does not name. It holds 4 reactions and 5 genes.
The model file names no subsystems; reactions are grouped by the subsystem or pathway that their identifiers have in BiGG, VMH, KEGG or MetaCyc, so a group may be only a fragment of its pathway.

- 4 Hydroxy 2 oxoglutarate <=> Glyoxylate + Pyruvate in the cytosol. 2-dehydro-3-deoxy-phosphogluconate aldolase (EC 4.1.3.16, 4.1.3.42), encoded by k141_217_33.
- Glyoxylate + H2O + NAD+ => 2 H+ + NADH + Oxalate in the cytosol. Glyoxylate oxidase, encoded by k141_55_40.
- Glyoxylate + L-Serine <=> Glycine + Hydroxypyruvate in the cytosol. Serine-glyoxilate aminotransferase (EC 2.6.1.45), no gene assigned.
- (R)-3-Hydroxybutyryl-CoA <=> Crotonoyl-CoA + H2O in the cytosol. (3R)-3-Hydroxybutanoyl-CoA hydro-lyase (EC 4.2.1.55), encoded by k141_131_37 or k141_228_27 or k141_37_9.

Genes: k141_217_33, k141_55_40, k141_131_37, k141_228_27, k141_37_9